One subsystem of blankName (QuantitativeBiology/ai-hackathon-humangem), a genome-scale metabolic model of Homo sapiens: 66 reactions and 68 genes.

1. MAR02029, EC 1.14.14.1
   2 H+ + O2 + testosterone -> 19-hydroxytestosterone + H2O  (cytosol)
   Genes: CYP3A43 or CYP2D6 or CYP3A5 or CYP2C18 or CYP2E1 or CYP2J2 or CYP19A1 or CYP1B1 or CYP2C9 or CYP2C8 or CYP1A1 or CYP1A2 or CYP4B1 or CYP2U1 or CYP3A4 or CYP3A7 or CYP2C19 or CYP2S1 or CYP4F11 or CYP4Z1 or CYP4F12 or CYP4X1 or CYP4F8 or CYP2B6 or CYP2F1 or CYP2A13 or CYP2A7 or CYP2A6

2. MAR02030, EC 1.14.14.1
   19-hydroxytestosterone + 2 H+ + O2 -> 19-oxo-testosterone + 2 H2O  (cytosol)
   Genes: CYP3A43 or CYP2D6 or CYP3A5 or CYP2C18 or CYP2E1 or CYP2J2 or CYP19A1 or CYP1B1 or CYP2C9 or CYP2C8 or CYP1A1 or CYP1A2 or CYP4B1 or CYP2U1 or CYP3A4 or CYP3A7 or CYP2C19 or CYP2S1 or CYP4F11 or CYP4Z1 or CYP4F12 or CYP4X1 or CYP4F8 or CYP2B6 or CYP2F1 or CYP2A13 or CYP2A7 or CYP2A6

3. MAR02031, EC 1.14.14.1
   19-oxo-testosterone + NADPH + O2 -> estradiol-17beta + formate + H2O + NADP+  (cytosol)
   Genes: CYP3A43 or CYP2D6 or CYP3A5 or CYP2C18 or CYP2E1 or CYP2J2 or CYP19A1 or CYP1B1 or CYP2C9 or CYP2C8 or CYP1A1 or CYP1A2 or CYP4B1 or CYP2U1 or CYP3A4 or CYP3A7 or CYP2C19 or CYP2S1 or CYP4F11 or CYP4Z1 or CYP4F12 or CYP4X1 or CYP4F8 or CYP2B6 or CYP2F1 or CYP2A13 or CYP2A7 or CYP2A6

4. MAR02042, EC 1.14.14.1
   estradiol-17beta + H+ + NADPH + O2 -> 2-hydroxyestradiol-17beta + H2O + NADP+  (cytosol)
   Genes: CYP3A43 or CYP2D6 or CYP3A5 or CYP2C18 or CYP2E1 or CYP2J2 or CYP19A1 or CYP1B1 or CYP2C9 or CYP2C8 or CYP1A1 or CYP1A2 or CYP4B1 or CYP2U1 or CYP3A4 or CYP3A7 or CYP2C19 or CYP2S1 or CYP4F11 or CYP4Z1 or CYP4F12 or CYP4X1 or CYP4F8 or CYP2B6 or CYP2F1 or CYP2A13 or CYP2A7 or CYP2A6
   Evidence: PMID 9380738

5. MAR02044, EC 2.1.1.6
   2-hydroxy-3-methoxy-17beta-estradiol + H+ + SAH <-> 2-hydroxyestradiol-17beta + SAM  (cytosol)
   Genes: COMT or LRRC51
   Evidence: PMID 9380738, 11559542, 9380738, 11559542, 11559542, 9380738, 9380738, 11559542

6. MAR02045, EC 2.1.1.6
   2-hydroxyestradiol-17beta + SAM <-> 2-methoxyestradiol-17beta + H+ + SAH  (cytosol)
   Genes: COMT or LRRC51
   Evidence: PMID 11559542

7. MAR02099, EC 1.11.1.7, 1.11.1.8, 1.11.2.2
   17beta-estradiol-2,3-semiquinone + 2 H2O <-> 2-hydroxyestradiol-17beta + H+ + H2O2  (cytosol)
   Genes: MPO or TPO or PRDX6 or EPX or LPO

8. MAR02046, EC 1.14.13.67
   estradiol-17beta + H+ + NADPH + O2 -> 4-hydroxy-17beta-estradiol + H2O + NADP+  (cytosol)
   Genes: CYP3A4
   Evidence: PMID 1449532, 9380738, 9380738, 1449532, 1449532, 9380738, 9380738, 1449532

9. MAR02048, EC 2.1.1.6
   4-hydroxy-17beta-estradiol + SAM <-> 4-methoxy-17beta-estradiol + H+ + SAH  (cytosol)
   Genes: COMT or LRRC51
   Evidence: PMID 9380738, 11559542, 11559542, 11559542, 11559542, 9380738, 9380738, 9380738

10. MAR02088, EC 1.11.1.7, 1.11.1.8, 1.11.2.2
   17beta-estradiol-3,4-semiquinone + 2 H2O <-> 4-hydroxy-17beta-estradiol + H2O2  (cytosol)
   Genes: MPO or TPO or PRDX6 or EPX or LPO

11. 19-hydroxyandrostenedione,NADPH---hemoprotein reductase:oxygen 19-oxidoreductase, EC 1.14.14.1
   4-androstene-3,17-dione + 2 H+ + O2 -> 19-hydroxyandrostenedione + H2O  (cytosol)
   Genes: CYP3A43 or CYP2D6 or CYP3A5 or CYP2C18 or CYP2E1 or CYP2J2 or CYP19A1 or CYP1B1 or CYP2C9 or CYP2C8 or CYP1A1 or CYP1A2 or CYP4B1 or CYP2U1 or CYP3A4 or CYP3A7 or CYP2C19 or CYP2S1 or CYP4F11 or CYP4Z1 or CYP4F12 or CYP4X1 or CYP4F8 or CYP2B6 or CYP2F1 or CYP2A13 or CYP2A7 or CYP2A6

12. MAR02033, EC 1.14.14.1
   19-hydroxyandrostenedione + 2 H+ + O2 -> 19-oxoandrostenedione + 2 H2O  (cytosol)
   Genes: CYP3A43 or CYP2D6 or CYP3A5 or CYP2C18 or CYP2E1 or CYP2J2 or CYP19A1 or CYP1B1 or CYP2C9 or CYP2C8 or CYP1A1 or CYP1A2 or CYP4B1 or CYP2U1 or CYP3A4 or CYP3A7 or CYP2C19 or CYP2S1 or CYP4F11 or CYP4Z1 or CYP4F12 or CYP4X1 or CYP4F8 or CYP2B6 or CYP2F1 or CYP2A13 or CYP2A7 or CYP2A6

13. 19-oxoandrostenedione,NADPH---hemoprotein reductase:oxygen oxidoreductase (aromatizing, formate-forming), EC 1.14.14.1
   19-oxoandrostenedione + NADPH + O2 -> estrone + formate + H2O + NADP+  (cytosol)
   Genes: CYP3A43 or CYP2D6 or CYP3A5 or CYP2C18 or CYP2E1 or CYP2J2 or CYP19A1 or CYP1B1 or CYP2C9 or CYP2C8 or CYP1A1 or CYP1A2 or CYP4B1 or CYP2U1 or CYP3A4 or CYP3A7 or CYP2C19 or CYP2S1 or CYP4F11 or CYP4Z1 or CYP4F12 or CYP4X1 or CYP4F8 or CYP2B6 or CYP2F1 or CYP2A13 or CYP2A7 or CYP2A6

14. Estradiol-17beta:NADP+ 17-oxidoreductase, EC 1.1.1.62
   estrone + H+ + NADPH -> estradiol-17beta + NADP+  (cytosol)
   Genes: HSD17B6 or HSD17B2 or HSD17B1 or HSD17B7 or HSD17B12 or HSD17B11 or HSD17B8
   Evidence: PMID 19027824

15. 3'-Phosphoadenylylsulfate:estrone 3-sulfotransferase, EC 2.8.2.4
   estrone + PAPS -> estrone 3-sulfate + H+ + PAP  (cytosol)
   Genes: SULT1E1 or SULT1A1 or SULT1A3

16. Estrone 3-sulfate sulfohydrolase, EC 3.1.6.1, 3.1.6.2
   estrone 3-sulfate + H2O -> estrone + H+ + sulfate  (cytosol)
   Genes: ARSD or STS or ARSL

17. MAR02049, EC 1.14.13.67
   estrone + H+ + NADPH + O2 -> 4-hydroxyestrone + H2O + NADP+  (cytosol)
   Genes: CYP3A4
   Evidence: PMID 9380738, 1449532, 9380738, 9380738, 9380738, 1449532, 1449532, 1449532

18. MAR02052, EC 2.1.1.6
   4-hydroxyestrone + SAM <-> 4-methoxyestrone + H+ + SAH  (cytosol)
   Genes: COMT or LRRC51
   Evidence: PMID 9380738, 11559542, 11559542, 11559542, 9380738, 11559542, 9380738, 9380738

19. MAR02076, EC 1.11.1.7, 1.11.1.8, 1.11.2.2
   4-hydroxyestrone + H+ + H2O2 <-> estrone-3,4-semiquinone + 2 H2O  (cytosol)
   Genes: MPO or TPO or PRDX6 or EPX or LPO

20. MAR02079
   estrone-3,4-semiquinone + O2 -> estrone-3,4-quinone + H+ + O2-  (cytosol)
   Evidence: PMID 9380738, 9380738, 9380738

21. MAR02083, EC 2.5.1.18
   4-hydroxyestrone-2-S-glutathione <-> estrone-3,4-quinone + GSH  (cytosol)
   Genes: MGST1 or GSTO2 or GSTP1 or MGST2 or GSTZ1 or GSTT2B or GSTM1 or GSTM5 or GSTM3 or MGST3 or GSTO1 or HPGDS or GSTM4 or GSTA4 or GSTA3 or GSTA5 or GSTK1 or GSTM2 or GSTA1 or GSTA2
   Evidence: PMID 9380738, 12119004, 12119004, 12119004, 9380738, 12119004, 9380738, 9380738

22. MAR02068, EC 2.5.1.18
   2-hydroxyestrone-1-S-glutathione <-> estrone-2,3-quinone + GSH  (cytosol)
   Genes: MGST1 or GSTO2 or GSTP1 or MGST2 or GSTZ1 or GSTT2B or GSTM1 or GSTM5 or GSTM3 or MGST3 or GSTO1 or HPGDS or GSTM4 or GSTA4 or GSTA3 or GSTA5 or GSTK1 or GSTM2 or GSTA1 or GSTA2
   Evidence: PMID 9380738, 12119004, 12119004, 12119004, 12119004, 9380738, 9380738, 9380738

23. MAR02072, EC 2.5.1.18
   2-hydroxyestrone-4-S-glutathione <-> estrone-2,3-quinone + GSH  (cytosol)
   Genes: MGST1 or GSTO2 or GSTP1 or MGST2 or GSTZ1 or GSTT2B or GSTM1 or GSTM5 or GSTM3 or MGST3 or GSTO1 or HPGDS or GSTM4 or GSTA4 or GSTA3 or GSTA5 or GSTK1 or GSTM2 or GSTA1 or GSTA2
   Evidence: PMID 9380738

24. MAR02095, EC 2.5.1.18
   17beta-estradiol-3,4-quinone + GSH <-> 4-hydroxy-17beta-estradiol-2-S-glutathione  (cytosol)
   Genes: MGST1 or GSTO2 or GSTP1 or MGST2 or GSTZ1 or GSTT2B or GSTM1 or GSTM5 or GSTM3 or MGST3 or GSTO1 or HPGDS or GSTM4 or GSTA4 or GSTA3 or GSTA5 or GSTK1 or GSTM2 or GSTA1 or GSTA2
   Evidence: PMID 12119004, 9380738, 9380738, 12119004, 9380738, 12119004, 9380738, 12119004

25. MAR02106, EC 2.5.1.18
   17beta-estradiol-2,3-quinone + GSH <-> 2-hydroxy-17beta-estradiol-4-S-glutathione  (cytosol)
   Genes: MGST1 or GSTO2 or GSTP1 or MGST2 or GSTZ1 or GSTT2B or GSTM1 or GSTM5 or GSTM3 or MGST3 or GSTO1 or HPGDS or GSTM4 or GSTA4 or GSTA3 or GSTA5 or GSTK1 or GSTM2 or GSTA1 or GSTA2
   Evidence: PMID 9705753

26. MAR02110, EC 2.5.1.18
   17beta-estradiol-2,3-quinone + GSH <-> 2-hydroxy-17beta-estradiol-1-S-glutathione  (cytosol)
   Genes: MGST1 or GSTO2 or GSTP1 or MGST2 or GSTZ1 or GSTT2B or GSTM1 or GSTM5 or GSTM3 or MGST3 or GSTO1 or HPGDS or GSTM4 or GSTA4 or GSTA3 or GSTA5 or GSTK1 or GSTM2 or GSTA1 or GSTA2
   Evidence: PMID 9380738

27. MAR02053, EC 1.14.14.1
   estrone + H+ + NADPH + O2 -> 16alpha-hydroxyestrone + H2O + NADP+  (cytosol)
   Genes: CYP3A43 or CYP2D6 or CYP3A5 or CYP2C18 or CYP2E1 or CYP2J2 or CYP19A1 or CYP1B1 or CYP2C9 or CYP2C8 or CYP1A1 or CYP1A2 or CYP4B1 or CYP2U1 or CYP3A4 or CYP3A7 or CYP2C19 or CYP2S1 or CYP4F11 or CYP4Z1 or CYP4F12 or CYP4X1 or CYP4F8 or CYP2B6 or CYP2F1 or CYP2A13 or CYP2A7 or CYP2A6
   Evidence: PMID 12038704, 10337002

28. MAR02055, EC 1.14.13.67
   estrone + H+ + NADPH + O2 -> 2-hydroxyestrone + H2O + NADP+  (cytosol)
   Genes: CYP3A4
   Evidence: PMID 9380738, 1449532, 9380738, 1449532, 9380738, 1449532, 9380738, 1449532

29. S-adenosyl-L-methionine:2-Hydroxyestrone O-methyltransferase, EC 2.1.1.6
   2-hydroxyestrone + SAM <-> 2-methoxyestrone + H+ + SAH  (cytosol)
   Genes: COMT or LRRC51
   Evidence: PMID 11559542, 9380738, 11559542, 9380738, 9380738, 11559542, 11559542, 9380738

30. MAR02060, EC 2.1.1.6
   2-hydroxy-3-methoxyestrone + H+ + SAH <-> 2-hydroxyestrone + SAM  (cytosol)
   Genes: COMT or LRRC51
   Evidence: PMID 9380738, 9380738, 11559542, 11559542, 9380738, 9380738, 11559542, 11559542

31. MAR02061, EC 1.11.1.7, 1.11.1.8, 1.11.2.2
   2-hydroxyestrone + H+ + H2O2 <-> estrone-2,3-semiquinone + 2 H2O  (cytosol)
   Genes: MPO or TPO or PRDX6 or EPX or LPO

32. MAR02064
   estrone-2,3-semiquinone + O2 -> estrone-2,3-quinone + H+ + O2-  (cytosol)
   Evidence: PMID 9380738, 9380738, 9380738

33. MAR02043, EC 1.14.14.1
   estradiol-17beta + H+ + NADPH + O2 -> 2-hydroxyestradiol-17beta + H2O + NADP+  (endoplasmic reticulum)
   Genes: CYP3A43 or CYP2D6 or CYP3A5 or CYP2C18 or CYP2E1 or CYP2J2 or CYP19A1 or CYP1B1 or CYP2C9 or CYP2C8 or CYP1A1 or CYP1A2 or CYP4B1 or CYP2U1 or CYP3A4 or CYP3A7 or CYP2C19 or CYP2S1 or CYP4F11 or CYP4Z1 or CYP4F12 or CYP4X1 or CYP4F8 or CYP2B6 or CYP2F1 or CYP2A13 or CYP2A7 or CYP2A6
   Evidence: PMID 9380738

34. MAR02047, EC 1.14.13.67
   estradiol-17beta + H+ + NADPH + O2 -> 4-hydroxy-17beta-estradiol + H2O + NADP+  (endoplasmic reticulum)
   Genes: CYP3A4
   Evidence: PMID 1449532, 9380738, 9380738, 1449532, 1449532, 9380738, 9380738, 1449532

35. MAR02050, EC 1.14.13.67
   estrone + H+ + NADPH + O2 -> 4-hydroxyestrone + H2O + NADP+  (lysosome)
   Genes: CYP3A4
   Evidence: PMID 9380738, 1449532, 9380738, 9380738, 9380738, 1449532, 1449532, 1449532

36. MAR02077, EC 1.11.1.7, 1.11.1.8, 1.11.2.2
   4-hydroxyestrone + H+ + H2O2 <-> estrone-3,4-semiquinone + 2 H2O  (lysosome)
   Genes: MPO or TPO or PRDX6 or EPX or LPO

37. MAR02051, EC 1.14.13.67
   estrone + H+ + NADPH + O2 -> 4-hydroxyestrone + H2O + NADP+  (endoplasmic reticulum)
   Genes: CYP3A4
   Evidence: PMID 9380738, 1449532, 9380738, 9380738, 9380738, 1449532, 1449532, 1449532

38. MAR02078, EC 1.11.1.7, 1.11.1.8, 1.11.2.2
   4-hydroxyestrone + H+ + H2O2 <-> estrone-3,4-semiquinone + 2 H2O  (endoplasmic reticulum)
   Genes: MPO or TPO or PRDX6 or EPX or LPO

39. MAR02054, EC 1.14.14.1
   estrone + H+ + NADPH + O2 -> 16alpha-hydroxyestrone + H2O + NADP+  (endoplasmic reticulum)
   Genes: CYP3A43 or CYP2D6 or CYP3A5 or CYP2C18 or CYP2E1 or CYP2J2 or CYP19A1 or CYP1B1 or CYP2C9 or CYP2C8 or CYP1A1 or CYP1A2 or CYP4B1 or CYP2U1 or CYP3A4 or CYP3A7 or CYP2C19 or CYP2S1 or CYP4F11 or CYP4Z1 or CYP4F12 or CYP4X1 or CYP4F8 or CYP2B6 or CYP2F1 or CYP2A13 or CYP2A7 or CYP2A6
   Evidence: PMID 12038704, 10337002

40. MAR02056, EC 1.14.13.67
   estrone + H+ + NADPH + O2 -> 2-hydroxyestrone + H2O + NADP+  (lysosome)
   Genes: CYP3A4
   Evidence: PMID 9380738, 1449532, 9380738, 1449532, 9380738, 1449532, 9380738, 1449532

41. MAR02062, EC 1.11.1.7, 1.11.1.8, 1.11.2.2
   2-hydroxyestrone + H+ + H2O2 <-> estrone-2,3-semiquinone + 2 H2O  (lysosome)
   Genes: MPO or TPO or PRDX6 or EPX or LPO

42. MAR02057, EC 1.14.13.67
   estrone + H+ + NADPH + O2 -> 2-hydroxyestrone + H2O + NADP+  (endoplasmic reticulum)
   Genes: CYP3A4
   Evidence: PMID 9380738, 1449532, 9380738, 1449532, 9380738, 1449532, 9380738, 1449532

43. S-adenosyl-L-methionine:2-Hydroxyestrone O-methyltransferase, EC 2.1.1.6
   2-hydroxyestrone + SAM <-> 2-methoxyestrone + H+ + SAH  (endoplasmic reticulum)
   Genes: COMT or LRRC51
   Evidence: PMID 11559542, 9380738, 11559542, 9380738, 9380738, 11559542, 11559542, 9380738

44. MAR02063, EC 1.11.1.7, 1.11.1.8, 1.11.2.2
   2-hydroxyestrone + H+ + H2O2 <-> estrone-2,3-semiquinone + 2 H2O  (endoplasmic reticulum)
   Genes: MPO or TPO or PRDX6 or EPX or LPO

45. MAR02069, EC 2.5.1.18
   2-hydroxyestrone-1-S-glutathione <-> estrone-2,3-quinone + GSH  (mitochondria)
   Genes: MGST1 or GSTO2 or GSTP1 or MGST2 or GSTZ1 or GSTT2B or GSTM1 or GSTM5 or GSTM3 or MGST3 or GSTO1 or HPGDS or GSTM4 or GSTA4 or GSTA3 or GSTA5 or GSTK1 or GSTM2 or GSTA1 or GSTA2
   Evidence: PMID 9380738, 12119004, 12119004, 12119004, 12119004, 9380738, 9380738, 9380738

46. MAR02073, EC 2.5.1.18
   2-hydroxyestrone-4-S-glutathione <-> estrone-2,3-quinone + GSH  (mitochondria)
   Genes: MGST1 or GSTO2 or GSTP1 or MGST2 or GSTZ1 or GSTT2B or GSTM1 or GSTM5 or GSTM3 or MGST3 or GSTO1 or HPGDS or GSTM4 or GSTA4 or GSTA3 or GSTA5 or GSTK1 or GSTM2 or GSTA1 or GSTA2
   Evidence: PMID 9380738

47. MAR02084, EC 2.5.1.18
   4-hydroxyestrone-2-S-glutathione <-> estrone-3,4-quinone + GSH  (mitochondria)
   Genes: MGST1 or GSTO2 or GSTP1 or MGST2 or GSTZ1 or GSTT2B or GSTM1 or GSTM5 or GSTM3 or MGST3 or GSTO1 or HPGDS or GSTM4 or GSTA4 or GSTA3 or GSTA5 or GSTK1 or GSTM2 or GSTA1 or GSTA2
   Evidence: PMID 9380738, 12119004, 12119004, 12119004, 9380738, 12119004, 9380738, 9380738

48. MAR02096, EC 2.5.1.18
   17beta-estradiol-3,4-quinone + GSH <-> 4-hydroxy-17beta-estradiol-2-S-glutathione  (mitochondria)
   Genes: MGST1 or GSTO2 or GSTP1 or MGST2 or GSTZ1 or GSTT2B or GSTM1 or GSTM5 or GSTM3 or MGST3 or GSTO1 or HPGDS or GSTM4 or GSTA4 or GSTA3 or GSTA5 or GSTK1 or GSTM2 or GSTA1 or GSTA2
   Evidence: PMID 12119004, 9380738, 9380738, 12119004, 9380738, 12119004, 9380738, 12119004

49. MAR02107, EC 2.5.1.18
   17beta-estradiol-2,3-quinone + GSH <-> 2-hydroxy-17beta-estradiol-4-S-glutathione  (mitochondria)
   Genes: MGST1 or GSTO2 or GSTP1 or MGST2 or GSTZ1 or GSTT2B or GSTM1 or GSTM5 or GSTM3 or MGST3 or GSTO1 or HPGDS or GSTM4 or GSTA4 or GSTA3 or GSTA5 or GSTK1 or GSTM2 or GSTA1 or GSTA2
   Evidence: PMID 9705753

50. MAR02111, EC 2.5.1.18
   17beta-estradiol-2,3-quinone + GSH <-> 2-hydroxy-17beta-estradiol-1-S-glutathione  (mitochondria)
   Genes: MGST1 or GSTO2 or GSTP1 or MGST2 or GSTZ1 or GSTT2B or GSTM1 or GSTM5 or GSTM3 or MGST3 or GSTO1 or HPGDS or GSTM4 or GSTA4 or GSTA3 or GSTA5 or GSTK1 or GSTM2 or GSTA1 or GSTA2
   Evidence: PMID 9380738

51. MAR02070, EC 2.5.1.18
   2-hydroxyestrone-1-S-glutathione <-> estrone-2,3-quinone + GSH  (endoplasmic reticulum)
   Genes: MGST1 or GSTO2 or GSTP1 or MGST2 or GSTZ1 or GSTT2B or GSTM1 or GSTM5 or GSTM3 or MGST3 or GSTO1 or HPGDS or GSTM4 or GSTA4 or GSTA3 or GSTA5 or GSTK1 or GSTM2 or GSTA1 or GSTA2
   Evidence: PMID 9380738, 12119004, 12119004, 12119004, 12119004, 9380738, 9380738, 9380738

52. MAR02074, EC 2.5.1.18
   2-hydroxyestrone-4-S-glutathione <-> estrone-2,3-quinone + GSH  (endoplasmic reticulum)
   Genes: MGST1 or GSTO2 or GSTP1 or MGST2 or GSTZ1 or GSTT2B or GSTM1 or GSTM5 or GSTM3 or MGST3 or GSTO1 or HPGDS or GSTM4 or GSTA4 or GSTA3 or GSTA5 or GSTK1 or GSTM2 or GSTA1 or GSTA2
   Evidence: PMID 9380738

53. MAR02085, EC 2.5.1.18
   4-hydroxyestrone-2-S-glutathione <-> estrone-3,4-quinone + GSH  (endoplasmic reticulum)
   Genes: MGST1 or GSTO2 or GSTP1 or MGST2 or GSTZ1 or GSTT2B or GSTM1 or GSTM5 or GSTM3 or MGST3 or GSTO1 or HPGDS or GSTM4 or GSTA4 or GSTA3 or GSTA5 or GSTK1 or GSTM2 or GSTA1 or GSTA2
   Evidence: PMID 9380738, 12119004, 12119004, 12119004, 9380738, 12119004, 9380738, 9380738

54. MAR02097, EC 2.5.1.18
   17beta-estradiol-3,4-quinone + GSH <-> 4-hydroxy-17beta-estradiol-2-S-glutathione  (endoplasmic reticulum)
   Genes: MGST1 or GSTO2 or GSTP1 or MGST2 or GSTZ1 or GSTT2B or GSTM1 or GSTM5 or GSTM3 or MGST3 or GSTO1 or HPGDS or GSTM4 or GSTA4 or GSTA3 or GSTA5 or GSTK1 or GSTM2 or GSTA1 or GSTA2
   Evidence: PMID 12119004, 9380738, 9380738, 12119004, 9380738, 12119004, 9380738, 12119004

55. MAR02108, EC 2.5.1.18
   17beta-estradiol-2,3-quinone + GSH <-> 2-hydroxy-17beta-estradiol-4-S-glutathione  (endoplasmic reticulum)
   Genes: MGST1 or GSTO2 or GSTP1 or MGST2 or GSTZ1 or GSTT2B or GSTM1 or GSTM5 or GSTM3 or MGST3 or GSTO1 or HPGDS or GSTM4 or GSTA4 or GSTA3 or GSTA5 or GSTK1 or GSTM2 or GSTA1 or GSTA2
   Evidence: PMID 9705753

56. MAR02112, EC 2.5.1.18
   17beta-estradiol-2,3-quinone + GSH <-> 2-hydroxy-17beta-estradiol-1-S-glutathione  (endoplasmic reticulum)
   Genes: MGST1 or GSTO2 or GSTP1 or MGST2 or GSTZ1 or GSTT2B or GSTM1 or GSTM5 or GSTM3 or MGST3 or GSTO1 or HPGDS or GSTM4 or GSTA4 or GSTA3 or GSTA5 or GSTK1 or GSTM2 or GSTA1 or GSTA2
   Evidence: PMID 9380738

57. MAR02071, EC 2.5.1.18
   2-hydroxyestrone-1-S-glutathione <-> estrone-2,3-quinone + GSH  (peroxisome)
   Genes: MGST1 or GSTO2 or GSTP1 or MGST2 or GSTZ1 or GSTT2B or GSTM1 or GSTM5 or GSTM3 or MGST3 or GSTO1 or HPGDS or GSTM4 or GSTA4 or GSTA3 or GSTA5 or GSTK1 or GSTM2 or GSTA1 or GSTA2
   Evidence: PMID 9380738, 12119004, 12119004, 12119004, 12119004, 9380738, 9380738, 9380738

58. MAR02075, EC 2.5.1.18
   2-hydroxyestrone-4-S-glutathione <-> estrone-2,3-quinone + GSH  (peroxisome)
   Genes: MGST1 or GSTO2 or GSTP1 or MGST2 or GSTZ1 or GSTT2B or GSTM1 or GSTM5 or GSTM3 or MGST3 or GSTO1 or HPGDS or GSTM4 or GSTA4 or GSTA3 or GSTA5 or GSTK1 or GSTM2 or GSTA1 or GSTA2
   Evidence: PMID 9380738

59. MAR02086, EC 2.5.1.18
   4-hydroxyestrone-2-S-glutathione <-> estrone-3,4-quinone + GSH  (peroxisome)
   Genes: MGST1 or GSTO2 or GSTP1 or MGST2 or GSTZ1 or GSTT2B or GSTM1 or GSTM5 or GSTM3 or MGST3 or GSTO1 or HPGDS or GSTM4 or GSTA4 or GSTA3 or GSTA5 or GSTK1 or GSTM2 or GSTA1 or GSTA2
   Evidence: PMID 9380738, 12119004, 12119004, 12119004, 9380738, 12119004, 9380738, 9380738

60. MAR02098, EC 2.5.1.18
   17beta-estradiol-3,4-quinone + GSH <-> 4-hydroxy-17beta-estradiol-2-S-glutathione  (peroxisome)
   Genes: MGST1 or GSTO2 or GSTP1 or MGST2 or GSTZ1 or GSTT2B or GSTM1 or GSTM5 or GSTM3 or MGST3 or GSTO1 or HPGDS or GSTM4 or GSTA4 or GSTA3 or GSTA5 or GSTK1 or GSTM2 or GSTA1 or GSTA2
   Evidence: PMID 12119004, 9380738, 9380738, 12119004, 9380738, 12119004, 9380738, 12119004

61. MAR02109, EC 2.5.1.18
   17beta-estradiol-2,3-quinone + GSH <-> 2-hydroxy-17beta-estradiol-4-S-glutathione  (peroxisome)
   Genes: MGST1 or GSTO2 or GSTP1 or MGST2 or GSTZ1 or GSTT2B or GSTM1 or GSTM5 or GSTM3 or MGST3 or GSTO1 or HPGDS or GSTM4 or GSTA4 or GSTA3 or GSTA5 or GSTK1 or GSTM2 or GSTA1 or GSTA2
   Evidence: PMID 9705753

62. MAR02113, EC 2.5.1.18
   17beta-estradiol-2,3-quinone + GSH <-> 2-hydroxy-17beta-estradiol-1-S-glutathione  (peroxisome)
   Genes: MGST1 or GSTO2 or GSTP1 or MGST2 or GSTZ1 or GSTT2B or GSTM1 or GSTM5 or GSTM3 or MGST3 or GSTO1 or HPGDS or GSTM4 or GSTA4 or GSTA3 or GSTA5 or GSTK1 or GSTM2 or GSTA1 or GSTA2
   Evidence: PMID 9380738

63. MAR02089, EC 1.11.1.7, 1.11.1.8, 1.11.2.2
   17beta-estradiol-3,4-semiquinone + 2 H2O <-> 4-hydroxy-17beta-estradiol + H2O2  (lysosome)
   Genes: MPO or TPO or PRDX6 or EPX or LPO

64. MAR02091
   17beta-estradiol-3,4-semiquinone + O2 -> 17beta-estradiol-3,4-quinone + O2-  (cytosol)
   Evidence: PMID 9380738, 9380738, 9380738

65. MAR02100, EC 1.11.1.7, 1.11.1.8, 1.11.2.2
   17beta-estradiol-2,3-semiquinone + 2 H2O <-> 2-hydroxyestradiol-17beta + H+ + H2O2  (lysosome)
   Genes: MPO or TPO or PRDX6 or EPX or LPO

66. MAR02102
   17beta-estradiol-2,3-semiquinone + O2 -> 17beta-estradiol-2,3-quinone + H+ + O2-  (cytosol)
   Evidence: PMID 9380738, 9380738, 9380738

Subsystem: Estrogen metabolism